Vitamin B12 metabolism in Cutibacterium acnes HL103PA1
Subsystem of AGORA2 Cutibacterium acnes HL103PA1, a genome-scale metabolic model of Cutibacterium acnes HL103PA1, version 2.01. It holds 28 reactions and 29 genes.

1. Cobinamide adenyltransferase, EC 2.5.1.17
   ATP + Cobinamide + proton <-> Adenosyl cobinamide + triphosphate(5-)  (cytosol)
   Genes: HMPREF9341_RS06975

2. Adenosyl cobinamide kinase, EC 2.7.1.156
   Adenosyl cobinamide + ATP -> Adenosyl cobinamide phosphate + ADP + proton  (cytosol)
   Genes: WP_002520870.1 or HMPREF9341_RS09210 or HMPREF9341_RS09200

3. Adenosyl cobinamide phosphate guanyltransferase, EC 2.7.1.156
   Adenosyl cobinamide phosphate + GTP + proton -> Adenosine-GDP-cobinamide + Diphosphate  (cytosol)
   Genes: 765061.3.852_35.peg

4. Adenosylcobalamin 5-phosphate synthase, EC 3.1.3.73
   Adenosine-GDP-cobinamide + N1-(alpha-D-ribosyl)-5,6-dimethylbenzimidazole -> Adenosylcobalamin + GMP + proton  (cytosol)
   Genes: 765061.3.853_37.peg

5. Adenosyl cobinamide kinase (GTP), EC 2.7.1.156
   Adenosyl cobinamide + GTP -> Adenosyl cobinamide phosphate + GDP + proton  (cytosol)
   Genes: WP_002520870.1 or HMPREF9341_RS09200 or HMPREF9341_RS09210

6. precorrin-3B C17-methyltransferase, EC 2.1.1.131
   S-Adenosyl-L-methionine + cobalt-precorrin 3 -> S-Adenosyl-L-homocysteine + cobalt-precorrin 4  (cytosol)
   Genes: 765061.3.832_9.peg

7. S adenosyl L methionine precorrin 1 C methyltransferase
   S-Adenosyl-L-methionine + Precorrin 1 <-> S-Adenosyl-L-homocysteine + dihydrosirohydrochlorin  (cytosol)
   Genes: HMPREF9341_RS07525 or HMPREF9341_RS06965 or HMPREF9341_RS07040

8. S adenosyl L methionine uroporphyrinogen III C methyltransferase
   S-Adenosyl-L-methionine + Uroporphyrinogen III <-> S-Adenosyl-L-homocysteine + proton + Precorrin 1  (cytosol)
   Genes: HMPREF9341_RS07525 or HMPREF9341_RS06965 or HMPREF9341_RS07040

9. precorrin-2 C20-methyltransferase, EC 2.1.1.130
   S-Adenosyl-L-methionine + dihydrosirohydrochlorin -> S-Adenosyl-L-homocysteine + proton + Precorrin 3 A  (cytosol)
   Genes: 765061.3.830.peg

10. sirohydrochlorin dehydrogenase (NAD), EC 1.3.1.76, 2.1.1.107
   dihydrosirohydrochlorin + Nicotinamide adenine dinucleotide -> proton + Nicotinamide adenine dinucleotide - reduced + sirohydrochlorin  (cytosol)
   Genes: 765061.3.726_2.peg or 765061.3.833_1.peg or 765061.3.850_2.peg

11. sirohydrochlorin ferrochelatase, EC 2.1.1.107, 1.3.1.76, 4.99.1.4
   Fe2+ + sirohydrochlorin -> 3 proton + Siroheme  (cytosol)

12. precorrin-6A reductase, EC 1.3.1.54
   cobalt-precorrin 6 + proton + Nicotinamide adenine dinucleotide phosphate - reduced -> cobalt-dihydro-precorrin 6 + Nicotinamide adenine dinucleotide phosphate  (cytosol)
   Genes: 765061.3.851_15.peg

13. precorrin-6Y C5,15-methyltransferase (decarboxylating), EC 2.1.1.132
   2 S-Adenosyl-L-methionine + cobalt-dihydro-precorrin 6 -> 2 S-Adenosyl-L-homocysteine + Carbon dioxide + cobalt-precorrin 8 + proton  (cytosol)
   Genes: 765061.3.847_21.peg

14. precorrin-8X methylmutase, EC 5.4.1.2
   cobalt-precorrin 8 <-> Cobyrinate  (cytosol)
   Genes: 765061.3.841_24.peg

15. Cob(II)yrinate a,c-diamide synthase (glutamine-hydrolysing), EC 6.3.1.-
   2 ATP + Cobyrinate + 2 L-glutamine + Water -> 2 ADP + Cob(II)yrinate a,c diamide + 2 L-glutamate + proton + Diphosphate  (cytosol)
   Genes: 765061.3.849_27.peg

16. cob(II)yrinic acid a,c-diamide reductase, EC 1.16.8.1
   2 Cob(II)yrinate a,c diamide + Nicotinamide adenine dinucleotide - reduced -> 2 Cob(I)yrinate a,c diamide + proton + Nicotinamide adenine dinucleotide  (cytosol)
   Genes: HMPREF9341_RS03265

17. cob(I)yrinic acid a,c-diamide adenosyltransferase, EC 2.5.1.17
   ATP + Cob(I)yrinate a,c diamide + proton -> Adenosyl cobyrinate diamide + triphosphate(5-)  (cytosol)
   Genes: 765061.3.1383_31.peg or 765061.3.848_29.peg

18. adenosylcobyric acid synthase (glutamine-hydrolysing), EC 6.3.5.10
   Adenosyl cobyrinate diamide + 4 ATP + 4 L-glutamine + 4 Water -> adenosyl-cobyric acid + 4 ADP + 4 L-glutamate + 4 proton + 4 hydrogenphosphate  (cytosol)
   Genes: 765061.3.828.peg

19. adenosylcobinamide-phosphate synthase, EC 6.3.1.10
   adenosyl-cobyric acid + D-1-Aminopropan-2-ol O-phosphate + ATP -> Adenosyl cobinamide phosphate + ADP + proton + hydrogenphosphate  (cytosol)
   Genes: 765061.3.827_33.peg

20. Oxygen Independent coproporphyrinogen-III oxidase, EC 1.3.99.22
   2 S-Adenosyl-L-methionine + Coproporphyrinogen III -> 2 Carbon dioxide + 2 5-Deoxyadenosine + 2 L-methionine + Protoporphyrinogen IX  (cytosol)

21. precorrin-3B C17-methyltransferase, EC 2.1.1.131
   S-Adenosyl-L-methionine + Precorrin 3B -> S-Adenosyl-L-homocysteine + 3 proton + Precorrin 4  (cytosol)
   Genes: 765061.3.832_9.peg

22. precorrin-4 C11-methyltransferase, EC 2.1.1.133
   S-Adenosyl-L-methionine + Precorrin 4 -> S-Adenosyl-L-homocysteine + proton + Precorrin 5  (cytosol)
   Genes: 765061.3.831.peg

23. Precorrin 5 <=> Precorrin 6X, EC 2.1.1.152
   S-Adenosyl-L-methionine + Water + Precorrin 5 -> Acetate + S-Adenosyl-L-homocysteine + proton + Precorrin 6A  (cytosol)
   Genes: 765061.3.2143.peg

24. precorrin-6A reductase, EC 1.3.1.54
   proton + Nicotinamide adenine dinucleotide phosphate - reduced + Precorrin 6A -> Nicotinamide adenine dinucleotide phosphate + Precorrin 6B  (cytosol)
   Genes: 765061.3.851_15.peg

25. precorrin-8X methylmutase, EC 5.4.1.2
   proton + Precorrin 8 -> Hydrogenobyrinate  (cytosol)
   Genes: 765061.3.841_24.peg

26. Hydrogenobyrinate  <=> Hydrogenobyrinate a,c diamide, EC 6.3.5.9, 6.3.5.11
   2 ATP + 2 L-glutamine + Water + Hydrogenobyrinate -> 2 ADP + 2 L-glutamate + proton + Hydrogenobyrinate a,c diamide + Diphosphate  (cytosol)
   Genes: 765061.3.849_27.peg

27. cobaltochelatase, EC 6.6.1.2
   ATP + Co2+ + Water + Hydrogenobyrinate a,c diamide -> ADP + Cob(II)yrinate a,c diamide + 3 proton + hydrogenphosphate  (cytosol)
   Genes: 765061.3.1809_48_47.peg or 765061.3.1809_48_47.peg or 765061.3.1810_48_47.peg or 765061.3.1810_48_47.peg or 765061.3.490_48.peg or 765061.3.491_48_47.peg or 765061.3.491_48_47.peg

28. alpha-ribazole 5-phosphate phosphatase, EC 3.1.3.-
   N1-(5-Phospho-alpha-D-ribosyl)-5,6-dimethylbenzimidazole + Water -> hydrogenphosphate + N1-(alpha-D-ribosyl)-5,6-dimethylbenzimidazole  (cytosol)

Genes: 765061.3.852_35.peg, 765061.3.827_33.peg, 765061.3.828.peg, WP_002520870.1, HMPREF9341_RS09210, HMPREF9341_RS09200, 765061.3.853_37.peg, HMPREF9341_RS06975, 765061.3.1809_48_47.peg, 765061.3.1810_48_47.peg, 765061.3.490_48.peg, 765061.3.491_48_47.peg, 765061.3.832_9.peg, 765061.3.847_21.peg, 765061.3.851_15.peg, 765061.3.841_24.peg, 765061.3.1383_31.peg, 765061.3.848_29.peg, HMPREF9341_RS03265, 765061.3.849_27.peg, HMPREF9341_RS07525, HMPREF9341_RS06965, HMPREF9341_RS07040, 765061.3.831.peg, 765061.3.830.peg, 765061.3.2143.peg, 765061.3.726_2.peg, 765061.3.833_1.peg, 765061.3.850_2.peg